Pathway: Nucleotide metabolism - Sandaracinus amylolyticus
KEGG pathway samy01232
Organism: Sandaracinus amylolyticus (Prokaryotes > Bacteria > Myxococcota > Sandaracinus)
The steps and any description are KEGG's general ones. This genome's genes are matched to them by orthology.
Class: Pathway map

[Deoxyribonucleotide biosynthesis, ADP/GDP/CDP/UDP => dATP/dGTP/dCTP/dUTP (module M00053, complete in this genome)]
1. ADP => dADP. dADP + Thioredoxin disulfide + H2O <=> Thioredoxin + ADP (R02017, EC 1.17.4.1). Catalysed by ribonucleoside-diphosphate reductase alpha chain: DB32_007585, DB32_008421; ribonucleoside-diphosphate reductase beta chain: DB32_008420.
2. dADP <=> dATP. ATP + dADP <=> ADP + dATP (R01137, EC 2.7.4.6). Catalysed by nucleoside-diphosphate kinase: DB32_003682.
3. New starting compound: GDP => dGDP. dGDP + Thioredoxin disulfide + H2O <=> GDP + Thioredoxin (R02019, EC 1.17.4.1). Catalysed by ribonucleoside-diphosphate reductase alpha chain: DB32_007585, DB32_008421; ribonucleoside-diphosphate reductase beta chain: DB32_008420.
4. dGDP <=> dGTP. ATP + dGDP <=> ADP + dGTP (R01857, EC 2.7.4.6). Catalysed by nucleoside-diphosphate kinase: DB32_003682.
5. New starting compound: CDP => dCDP. dCDP + Thioredoxin disulfide + H2O <=> Thioredoxin + CDP (R02024, EC 1.17.4.1). Catalysed by ribonucleoside-diphosphate reductase alpha chain: DB32_007585, DB32_008421; ribonucleoside-diphosphate reductase beta chain: DB32_008420.
6. dCDP <=> dCTP. ATP + dCDP <=> ADP + dCTP (R02326, EC 2.7.4.6). Catalysed by nucleoside-diphosphate kinase: DB32_003682.
7. New starting compound: UDP <=> dUDP. dUDP + Thioredoxin disulfide + H2O <=> Thioredoxin + UDP (R02018, EC 1.17.4.1). Catalysed by ribonucleoside-diphosphate reductase alpha chain: DB32_007585, DB32_008421; ribonucleoside-diphosphate reductase beta chain: DB32_008420.
8. dUDP <=> dUTP. ATP + dUDP <=> ADP + dUTP (R02331, EC 2.7.4.6). Catalysed by nucleoside-diphosphate kinase: DB32_003682.

[Pyrimidine deoxyribonucleotide biosynthesis, UDP => dTTP (module M00938, complete in this genome)]
1. UDP <=> dUDP. Reaction R02018 (DB32_007585, DB32_008421, DB32_008420), as in step 7 of module M00053.
2. dUDP <=> dUTP. Reaction R02331 (DB32_003682), as in step 8 of module M00053.
3. dUTP => dUMP. dUTP + H2O <=> dUMP + Diphosphate (R02100, EC 3.6.1.23). Catalysed by dUTP diphosphatase: DB32_002603.
4. dUMP => dTMP. dUMP + 5,10-Methylenetetrahydrofolate <=> Dihydrofolate + dTMP (R02101, EC 2.1.1.45). Catalysed by thymidylate synthase: DB32_001077.
5. dTMP => dTDP. ATP + dTMP <=> ADP + dTDP (R02094, EC 2.7.4.9). Catalysed by dTMP kinase: DB32_006613.
6. dTDP <=> dTTP. ATP + dTDP <=> ADP + dTTP (R02093, EC 2.7.4.6). Catalysed by nucleoside-diphosphate kinase: DB32_003682.

[Guanine ribonucleotide biosynthesis, IMP => GDP,GTP (module M00050, complete in this genome)]
1. IMP => Xanthosine 5'-phosphate. IMP + NAD+ + H2O <=> Xanthosine 5'-phosphate + NADH + H+ (R01130, EC 1.1.1.205). Catalysed by IMP dehydrogenase: DB32_006632.
2. Xanthosine 5'-phosphate => GMP. ATP + Xanthosine 5'-phosphate + Ammonia <=> AMP + Diphosphate + GMP (R01230, EC 6.3.5.2). Catalysed by GMP synthase (glutamine-hydrolysing): DB32_006638. Alternatively: ATP + Xanthosine 5'-phosphate + L-Glutamine + H2O <=> AMP + Diphosphate + GMP + L-Glutamate (R01231, EC 6.3.5.2). Catalysed by GMP synthase (glutamine-hydrolysing): DB32_006638.
3. GMP <=> GDP. ATP + GMP <=> ADP + GDP (R00332, EC 2.7.4.8). Catalysed by guanylate kinase: DB32_005151.
4. GDP <=> GTP. ATP + GDP <=> ADP + GTP (R00330, EC 2.7.4.6). Catalysed by nucleoside-diphosphate kinase: DB32_003682.

[Pyrimidine ribonucleotide biosynthesis, UMP => UDP/UTP,CDP/CTP (module M00052, complete in this genome)]
1. UMP <=> UDP. ATP + UMP <=> ADP + UDP (R00158, EC 2.7.4.22). Catalysed by uridylate kinase: DB32_003290.
2. UDP <=> UTP. ATP + UDP <=> ADP + UTP (R00156, EC 2.7.4.6). Catalysed by nucleoside-diphosphate kinase: DB32_003682.
3. UTP => CTP. ATP + UTP + Ammonia <=> ADP + Orthophosphate + CTP (R00571, EC 6.3.4.2). Catalysed by CTP synthase: DB32_002906. Alternatively: ATP + UTP + L-Glutamine + H2O <=> ADP + Orthophosphate + CTP + L-Glutamate (R00573, EC 6.3.4.2). Catalysed by CTP synthase: DB32_002906.
4. CTP <=> CDP. ATP + CDP <=> ADP + CTP (R00570, EC 2.7.4.6). Catalysed by nucleoside-diphosphate kinase: DB32_003682.

[Adenine ribonucleotide degradation, AMP => Urate (module M00958, complete in this genome)]
1. AMP => IMP. Reaction R00181. No gene is listed for this step.
2. IMP => Inosine. IMP + H2O <=> Inosine + Orthophosphate (R01126, EC 3.1.3.5). Catalysed by 5'-nucleotidase: DB32_001484; 5'/3'-nucleotidase: DB32_002655, DB32_004597.
3. From the substrate of step 1: AMP => Adenosine. AMP + H2O <=> Adenosine + Orthophosphate (R00183, EC 3.1.3.5). Catalysed by 5'-nucleotidase: DB32_001484; 5'/3'-nucleotidase: DB32_002655, DB32_004597.
4. Adenosine => Inosine. Adenosine + H2O <=> Inosine + Ammonia (R01560, EC 3.5.4.4). Catalysed by adenosine deaminase: DB32_006526; purine-nucleoside/S-methyl-5'-thioadenosine phosphorylase / adenosine deaminase: DB32_003323.
5. Inosine <=> Hypoxanthine. Inosine + Orthophosphate <=> Hypoxanthine + alpha-D-Ribose 1-phosphate (R01863, EC 2.4.2.1). Catalysed by purine-nucleoside phosphorylase: DB32_002888; purine-nucleoside/S-methyl-5'-thioadenosine phosphorylase / adenosine deaminase: DB32_003323.
6. Hypoxanthine => Xanthine. Hypoxanthine + NAD+ + H2O <=> Xanthine + NADH + H+ (R01768, EC 1.17.1.4). Catalysed by xanthine dehydrogenase YagR molybdenum-binding subunit: DB32_001529; xanthine dehydrogenase YagS FAD-binding subunit: DB32_001530; xanthine dehydrogenase small subunit: DB32_008406; xanthine dehydrogenase large subunit: DB32_008401; xanthine dehydrogenase YagT iron-sulfur-binding subunit: DB32_001531.
7. Xanthine => Urate. Xanthine + NAD+ + H2O <=> Urate + NADH + H+ (R02103, EC 1.17.1.4). Catalysed by xanthine dehydrogenase YagR molybdenum-binding subunit: DB32_001529; xanthine dehydrogenase YagS FAD-binding subunit: DB32_001530; xanthine dehydrogenase small subunit: DB32_008406; xanthine dehydrogenase large subunit: DB32_008401; xanthine dehydrogenase YagT iron-sulfur-binding subunit: DB32_001531.

[Adenine ribonucleotide biosynthesis, IMP => ADP,ATP (module M00049, complete in this genome)]
1. IMP => N6-(1,2-Dicarboxyethyl)-AMP. GTP + IMP + L-Aspartate <=> GDP + Orthophosphate + N6-(1,2-Dicarboxyethyl)-AMP (R01135, EC 6.3.4.4). Catalysed by adenylosuccinate synthase: DB32_003595.
2. N6-(1,2-Dicarboxyethyl)-AMP => AMP. N6-(1,2-Dicarboxyethyl)-AMP <=> Fumarate + AMP (R01083, EC 4.3.2.2). Catalysed by adenylosuccinate lyase: DB32_002670.
3. AMP <=> ADP. ATP + AMP <=> 2 ADP (R00127, EC 2.7.4.3). Catalysed by adenylate kinase: DB32_007771.
4. ADP <=> ATP. ATP + NDP <=> ADP + Nucleoside triphosphate (R00331, EC 2.7.4.6). Catalysed by nucleoside-diphosphate kinase: DB32_003682.

[Guanine ribonucleotide degradation, GMP => Urate (module M00959, partly present)]
1. GMP => Guanosine. GMP + H2O <=> Guanosine + Orthophosphate (R01227, EC 3.1.3.5). Catalysed by 5'-nucleotidase: DB32_001484; 5'/3'-nucleotidase: DB32_002655, DB32_004597.
2. Guanosine <=> Guanine. Guanosine + Orthophosphate <=> Guanine + alpha-D-Ribose 1-phosphate (R02147, EC 2.4.2.1). Catalysed by purine-nucleoside phosphorylase: DB32_002888; purine-nucleoside/S-methyl-5'-thioadenosine phosphorylase / adenosine deaminase: DB32_003323.
3. Guanine => Xanthine. Reaction R01676. No gene is listed for this step.
4. Xanthine => Urate. Reaction R02103 (DB32_001529, DB32_001530, DB32_008406, DB32_008401, DB32_001531), as in step 7 of module M00958.

[Further reactions]
- Adenine <=> AMP. AMP + Diphosphate <=> Adenine + 5-Phospho-alpha-D-ribose 1-diphosphate (R00190, EC 2.4.2.7). Catalysed by adenine phosphoribosyltransferase: DB32_004596.
- Hypoxanthine => IMP. IMP + Diphosphate <=> Hypoxanthine + 5-Phospho-alpha-D-ribose 1-diphosphate (R01132, EC 2.4.2.8). Catalysed by hypoxanthine phosphoribosyltransferase: DB32_003179.
- dGMP => Deoxyguanosine. dGMP + H2O <=> Deoxyguanosine + Orthophosphate (R01968, EC 3.1.3.5). Catalysed by 5'-nucleotidase: DB32_001484; 5'/3'-nucleotidase: DB32_002655, DB32_004597.
- Deoxyguanosine <=> Guanine. Deoxyguanosine + Orthophosphate <=> Guanine + 2-Deoxy-D-ribose 1-phosphate (R01969, EC 2.4.2.1). Catalysed by purine-nucleoside phosphorylase: DB32_002888.
- Guanine => GMP. GMP + Diphosphate <=> Guanine + 5-Phospho-alpha-D-ribose 1-diphosphate (R01229, EC 2.4.2.8). Catalysed by hypoxanthine phosphoribosyltransferase: DB32_003179.
- dGMP <=> dGDP. ATP + dGMP <=> ADP + dGDP (R02090, EC 2.7.4.8). Catalysed by guanylate kinase: DB32_005151.
- Uracil => UMP. UMP + Diphosphate <=> Uracil + 5-Phospho-alpha-D-ribose 1-diphosphate (R00966, EC 2.4.2.9). Catalysed by uracil phosphoribosyltransferase: DB32_002167; pyrimidine operon attenuation protein / uracil phosphoribosyltransferase: DB32_004461.
- UMP => Uridine. UMP + H2O <=> Uridine + Orthophosphate (R00963, EC 3.1.3.5). Catalysed by 5'-nucleotidase: DB32_001484; 5'/3'-nucleotidase: DB32_002655, DB32_004597.
- Uridine => UMP. ATP + Uridine <=> ADP + UMP (R00964, EC 2.7.1.48). Catalysed by uridine kinase: DB32_006966.
- Uridine => UMP. GTP + Uridine <=> GDP + UMP (R00968, EC 2.7.1.48). Catalysed by uridine kinase: DB32_006966.
- Uridine <=> Uracil. Uridine + Orthophosphate <=> Uracil + alpha-D-Ribose 1-phosphate (R01876, EC 2.4.2.2). Catalysed by pyrimidine-nucleoside phosphorylase: DB32_002689.
- CMP => Cytidine. CMP + H2O <=> Cytidine + Orthophosphate (R00511, EC 3.1.3.5). Catalysed by 5'-nucleotidase: DB32_001484; 5'/3'-nucleotidase: DB32_002655, DB32_004597.
- Cytidine => CMP. ATP + Cytidine <=> ADP + CMP (R00513, EC 2.7.1.48). Catalysed by uridine kinase: DB32_006966.
- CMP <=> CDP. ATP + CMP <=> ADP + CDP (R00512, EC 2.7.4.25). Catalysed by CMP/dCMP kinase: DB32_003755.
- Cytidine => CMP. GTP + Cytidine <=> GDP + CMP (R00517, EC 2.7.1.48). Catalysed by uridine kinase: DB32_006966.
- Cytidine => Uridine. Cytidine + H2O <=> Uridine + Ammonia (R01878, EC 3.5.4.5). Catalysed by cytidine deaminase: DB32_002889.
- Cytidine <=> Cytosine. Cytidine + Orthophosphate <=> Cytosine + alpha-D-Ribose 1-phosphate (R02296, EC 2.4.2.2). Catalysed by pyrimidine-nucleoside phosphorylase: DB32_002689.
- dCMP => dUMP. dCMP + H2O <=> dUMP + Ammonia (R01663, EC 3.5.4.12). Catalysed by dCMP deaminase: DB32_007943.
- dUMP => dUDP. ATP + dUMP <=> ADP + dUDP (R02098, EC 2.7.4.9). Catalysed by dTMP kinase: DB32_006613.
- dUMP => Deoxyuridine. dUMP + H2O <=> Deoxyuridine + Orthophosphate (R02102, EC 3.1.3.5). Catalysed by 5'-nucleotidase: DB32_001484; 5'/3'-nucleotidase: DB32_002655, DB32_004597.
- Deoxyuridine => dUMP. ATP + Deoxyuridine <=> ADP + dUMP (R02099, EC 2.7.1.21). Catalysed by thymidine kinase: DB32_005762.
- dCMP => Deoxycytidine. dCMP + H2O <=> Deoxycytidine + Orthophosphate (R01664, EC 3.1.3.5). Catalysed by 5'-nucleotidase: DB32_001484; 5'/3'-nucleotidase: DB32_002655, DB32_004597.
- Deoxycytidine => dCMP. ATP + Deoxycytidine <=> ADP + dCMP (R01666, EC 2.7.1.74). Catalysed by deoxyadenosine/deoxycytidine kinase: DB32_003500.
- dCMP <=> dCDP. ATP + dCMP <=> ADP + dCDP (R01665, EC 2.7.4.25). Catalysed by CMP/dCMP kinase: DB32_003755.
- Deoxycytidine => Deoxyuridine. Deoxycytidine + H2O <=> Deoxyuridine + Ammonia (R02485, EC 3.5.4.5). Catalysed by cytidine deaminase: DB32_002889.
- dCTP => dUTP. dCTP + H2O <=> dUTP + Ammonia (R02325, EC 3.5.4.13). Catalysed by dCTP deaminase: DB32_004074.
- dTMP => Thymidine. dTMP + H2O <=> Thymidine + Orthophosphate (R01569, EC 3.1.3.5). Catalysed by 5'-nucleotidase: DB32_001484; 5'/3'-nucleotidase: DB32_002655, DB32_004597.
- Thymidine => dTMP. ATP + Thymidine <=> ADP + dTMP (R01567, EC 2.7.1.21). Catalysed by thymidine kinase: DB32_005762.
- Thymidine <=> Thymine. Thymidine + Orthophosphate <=> Thymine + 2-Deoxy-D-ribose 1-phosphate (R01570, EC 2.4.2.2). Catalysed by pyrimidine-nucleoside phosphorylase: DB32_002689.
- dTTP => dTMP. dTTP + H2O <=> dTMP + Diphosphate (R11323, EC 3.6.1.9, 3.6.1.-). Catalysed by nucleoside triphosphate diphosphatase: DB32_004099; nucleoside triphosphate pyrophosphatase: DB32_005026.
- Adenosine <=> Adenine. Adenosine + Orthophosphate <=> Adenine + alpha-D-Ribose 1-phosphate (R01561, EC 2.4.2.1). Catalysed by purine-nucleoside phosphorylase: DB32_002888; purine-nucleoside/S-methyl-5'-thioadenosine phosphorylase / adenosine deaminase: DB32_003323.
- Xanthine => Xanthosine 5'-phosphate. Xanthosine 5'-phosphate + Diphosphate <=> Xanthine + 5-Phospho-alpha-D-ribose 1-diphosphate (R02142, EC 2.4.2.8). Catalysed by hypoxanthine phosphoribosyltransferase: DB32_003179.
- Xanthosine 5'-phosphate => Xanthosine. Xanthosine 5'-phosphate + H2O <=> Xanthosine + Orthophosphate (R02719, EC 3.1.3.5). Catalysed by 5'-nucleotidase: DB32_001484; 5'/3'-nucleotidase: DB32_002655, DB32_004597.
- Xanthosine <=> Xanthine. Xanthosine + Orthophosphate <=> Xanthine + alpha-D-Ribose 1-phosphate (R02297, EC 2.4.2.1). Catalysed by purine-nucleoside phosphorylase: DB32_002888.
- ATP => AMP. ATP + H2O <=> AMP + Diphosphate (R00087, EC 3.6.1.9). Catalysed by nucleoside triphosphate diphosphatase: DB32_004099.
- GTP => GMP. GTP + H2O <=> GMP + Diphosphate (R00426, EC 3.6.1.9). Catalysed by nucleoside triphosphate diphosphatase: DB32_004099.
- UTP => UMP. UTP + H2O <=> UMP + Diphosphate (R00662, EC 3.6.1.9, 3.6.1.-). Catalysed by nucleoside triphosphate diphosphatase: DB32_004099; nucleoside triphosphate pyrophosphatase: DB32_005026.
- CTP => CMP. CTP + H2O <=> CMP + Diphosphate (R00515, EC 3.6.1.9, 3.6.1.-). Catalysed by nucleoside triphosphate diphosphatase: DB32_004099; nucleoside triphosphate pyrophosphatase: DB32_005026.
- XTP => Xanthosine 5'-phosphate. XTP + H2O <=> Xanthosine 5'-phosphate + Diphosphate (R02720, EC 3.6.1.66). Catalysed by XTP/dITP diphosphohydrolase: DB32_004934.
- dIDP <=> dITP. ATP + dIDP <=> ADP + dITP (R03530, EC 2.7.4.6). Catalysed by nucleoside-diphosphate kinase: DB32_003682.
- dITP => 2'-Deoxyinosine 5'-phosphate. dITP + H2O <=> 2'-Deoxyinosine 5'-phosphate + Diphosphate (R03531, EC 3.6.1.66). Catalysed by XTP/dITP diphosphohydrolase: DB32_004934.
- 2'-Deoxyinosine 5'-phosphate => Deoxyinosine. 2'-Deoxyinosine 5'-phosphate + H2O <=> Deoxyinosine + Orthophosphate (R12958, EC 3.1.3.5). Catalysed by 5'-nucleotidase: DB32_001484; 5'/3'-nucleotidase: DB32_002655, DB32_004597.
- Deoxyinosine <=> Hypoxanthine. Deoxyinosine + Orthophosphate <=> Hypoxanthine + 2-Deoxy-D-ribose 1-phosphate (R02748, EC 2.4.2.1). Catalysed by purine-nucleoside phosphorylase: DB32_002888.
- IDP <=> ITP. ATP + IDP <=> ADP + ITP (R00722, EC 2.7.4.6). Catalysed by nucleoside-diphosphate kinase: DB32_003682.
- dAMP <=> dADP. ATP + dAMP <=> ADP + dADP (R01547, EC 2.7.4.3). Catalysed by adenylate kinase: DB32_007771.
- dAMP => Deoxyadenosine. dAMP + H2O <=> Deoxyadenosine + Orthophosphate (R02088, EC 3.1.3.5). Catalysed by 5'-nucleotidase: DB32_001484; 5'/3'-nucleotidase: DB32_002655, DB32_004597.
- Deoxyadenosine => dAMP. ATP + Deoxyadenosine <=> ADP + dAMP (R02089, EC 2.7.1.76). Catalysed by deoxyadenosine/deoxycytidine kinase: DB32_003500.
- Deoxyadenosine => Deoxyinosine. Deoxyadenosine + H2O <=> Deoxyinosine + Ammonia (R02556, EC 3.5.4.4). Catalysed by adenosine deaminase: DB32_006526.
- Deoxyadenosine <=> Adenine. Deoxyadenosine + Orthophosphate <=> Adenine + 2-Deoxy-D-ribose 1-phosphate (R02557, EC 2.4.2.1). Catalysed by purine-nucleoside phosphorylase: DB32_002888.

[Modules complete in this genome]
- Adenine ribonucleotide biosynthesis, IMP => ADP,ATP (M00049)
- Guanine ribonucleotide biosynthesis, IMP => GDP,GTP (M00050)
- Pyrimidine ribonucleotide biosynthesis, UMP => UDP/UTP,CDP/CTP (M00052)
- Deoxyribonucleotide biosynthesis, ADP/GDP/CDP/UDP => dATP/dGTP/dCTP/dUTP (M00053)
- Pyrimidine deoxyribonucleotide biosynthesis, UDP => dTTP (M00938)
- Adenine ribonucleotide degradation, AMP => Urate (M00958)
